One subsystem of EMBL GEMs Bacillus pseudofirmus OF4, a genome-scale metabolic model of Bacillus pseudofirmus OF4: 82 reactions and 84 genes.
The model file names no subsystems; reactions are grouped by the subsystem or pathway that their identifiers have in BiGG, VMH, KEGG or MetaCyc, so a group may be only a fragment of its pathway.

1. 2 Phosphoglycolate transport inout via proton symport
   H+ [extracellular space] + 2-Phosphoglycolate [extracellular space] ⇌ 2-Phosphoglycolate [cytosol] + H+ [cytosol]

2. 3  AMP transport inout via proton symport
   3'-AMP [extracellular space] + H+ [extracellular space] ⇌ H+ [cytosol] + 3'-AMP [cytosol]

3. 3  CMP transport in via proton symport
   3'-cmp [extracellular space] + H+ [extracellular space] ⇌ H+ [cytosol] + 3'-cmp [cytosol]

4. Guanosine 3  phsophate transport inout via proton symport
   3'-GMP [extracellular space] + H+ [extracellular space] ⇌ H+ [cytosol] + 3'-GMP [cytosol]

5. 3  UMP transport in via proton symport
   3'-UMP [extracellular space] + H+ [extracellular space] ⇌ H+ [cytosol] + 3'-UMP [cytosol]

6. L arabinitol transport via passive diffusion
   L Arabinitol [extracellular space] ⇌ L Arabinitol [cytosol]

7. N-Acetyl-D-glucosamine transport via PEP:Pyr PTS
   Phosphoenolpyruvate [cytosol] + N-Acetyl-D-glucosamine [extracellular space] → N-Acetyl-D-glucosamine 6-phosphate [cytosol] + Pyruvate [cytosol]
   Genes: WP_012959077.1 and WP_012959960.1 and WP_012959961.1

8. L-arabinose transport via ABC system, EC 3.6.3.17
   ATP [cytosol] + H2O [cytosol] + L-Arabinose [extracellular space] → ADP [cytosol] + L-Arabinose [cytosol] + H+ [cytosol] + Phosphate [cytosol]
   Genes: WP_012959003.1 and WP_012959004.1 and WP_012959005.1

9. L-arabinose transport via proton symport
   L-Arabinose [extracellular space] + H+ [extracellular space] ⇌ L-Arabinose [cytosol] + H+ [cytosol]
   Genes: WP_012957806.1

10. L aspartate reversible transport via proton symport
   L-Aspartate [extracellular space] + H+ [extracellular space] ⇌ L-Aspartate [cytosol] + H+ [cytosol]
   Genes: WP_012958373.1

11. R R  butanediol transport
   R R 2 3 Butanediol [cytosol] ⇌ R R 2 3 Butanediol [extracellular space]

12. Calcium efflux  via ABC system, EC 3.6.3, 3.6.3.8
   ATP [cytosol] + Calcium [cytosol] + H2O [cytosol] → ADP [cytosol] + H+ [cytosol] + Phosphate [cytosol] + Calcium [extracellular space]
   Genes: WP_012959447.1

13. Cadmium transport out via ABC system, EC 3.6.3.46
   ATP [cytosol] + Cadmium [cytosol] + H2O [cytosol] → ADP [cytosol] + H+ [cytosol] + Phosphate [cytosol] + Cadmium [extracellular space]
   Genes: WP_012958720.1 or WP_041822606.1

14. Choline transport via ABC system
   ATP [cytosol] + H2O [cytosol] + Choline [extracellular space] → ADP [cytosol] + Choline [cytosol] + H+ [cytosol] + Phosphate [cytosol]
   Genes: WP_012958634.1 and WP_012958635.1

15. Choline sulfate transport in via ABC system
   ATP [cytosol] + H2O [cytosol] + Choline sulfate [extracellular space] → ADP [cytosol] + H+ [cytosol] + Phosphate [cytosol] + Choline sulfate [cytosol]

16. Chloride transport via proton antiport (2:1) (periplasm)
   H+ [cytosol] + 2 Chloride [extracellular space] ⇌ 2 Chloride [cytosol] + H+ [extracellular space]

17. Cobalt transport via ABC system
   ATP [cytosol] + H2O [cytosol] + Co2+ [extracellular space] → ADP [cytosol] + Co2+ [cytosol] + H+ [cytosol] + Phosphate [cytosol]
   Genes: WP_012957164.1 and WP_012957165.1 and WP_012957166.1

18. L-carnitine transport via ABC system
   ATP [cytosol] + H2O [cytosol] + L-Carnitine [extracellular space] → ADP [cytosol] + L-Carnitine [cytosol] + H+ [cytosol] + Phosphate [cytosol]
   Genes: WP_012958634.1 and WP_012958635.1

19. Copper export via ATPase, EC 3.6.3.4
   ATP [cytosol] + Cu2+ [cytosol] + H2O [cytosol] → ADP [cytosol] + H+ [cytosol] + Phosphate [cytosol] + Cu2+ [extracellular space]
   Genes: WP_012959012.1 or WP_012960963.1 or WP_012960978.1

20. Cytidine transport in via proton symport
   Cytidine [extracellular space] + H+ [extracellular space] → Cytidine [cytosol] + H+ [cytosol]
   Genes: WP_012958233.1

21. D-alanine transport via proton symport
   D-Alanine [extracellular space] + H+ [extracellular space] ⇌ D-Alanine [cytosol] + H+ [cytosol]
   Genes: WP_012957378.1 or WP_012957486.1

22. Dextrin transport in via proton symport
   H+ [extracellular space] + Dextrin [extracellular space] → H+ [cytosol] + Dextrin [cytosol]

23. D-serine transport via proton symport
   H+ [extracellular space] + D-Serine [extracellular space] ⇌ H+ [cytosol] + D-Serine [cytosol]
   Genes: WP_012957378.1

24. Iron (II) transport via ABC system
   ATP [cytosol] + H2O [cytosol] + Fe2+ [extracellular space] → ADP [cytosol] + Fe2+ [cytosol] + H+ [cytosol] + Phosphate [cytosol]
   Genes: WP_012960904.1

25. D-fructose transport via PEP:Pyr PTS
   Phosphoenolpyruvate [cytosol] + D-Fructose [extracellular space] → D-Fructose 1-phosphate [cytosol] + Pyruvate [cytosol]
   Genes: WP_012957497.1 or (WP_012957497.1 and WP_012959960.1 and WP_012959961.1)

26. Fumarate reversible transport via symport
   Fumarate [extracellular space] + H+ [extracellular space] ⇌ Fumarate [cytosol] + H+ [cytosol]
   Genes: WP_012960769.1

27. Galactitol transport via PEP:Pyr PTS
   Phosphoenolpyruvate [cytosol] + Galactitol [extracellular space] → Galactitol 1-phosphate [cytosol] + Pyruvate [cytosol]

28. D-galacturonate transport via proton symport, reversible
   D-Galacturonate [extracellular space] + H+ [extracellular space] ⇌ D-Galacturonate [cytosol] + H+ [cytosol]
   Genes: WP_012959152.1

29. D-glucosamine transport via PEP:Pyr PTS
   Phosphoenolpyruvate [cytosol] + D-Glucosamine [extracellular space] → D-Glucosamine 6-phosphate [cytosol] + Pyruvate [cytosol]
   Genes: WP_012959960.1 and WP_012959961.1 and WP_012960816.1

30. D gluconate transport via proton symport
   H+ [extracellular space] + D Gluconate [extracellular space] → H+ [cytosol] + D Gluconate [cytosol]

31. D-gluconate transport via proton symport, reversible
   D-Gluconate [extracellular space] + H+ [extracellular space] ⇌ D-Gluconate [cytosol] + H+ [cytosol]
   Genes: WP_012957288.1

32. D-glucose transport via PEP:Pyr PTS
   Phosphoenolpyruvate [cytosol] + D-Glucose [extracellular space] → D-Glucose 6-phosphate [cytosol] + Pyruvate [cytosol]
   Genes: (WP_012957977.1 and WP_012958334.1) or (WP_012957509.1 and WP_012959960.1 and WP_012959961.1) or (WP_012957977.1 and WP_012958334.1 and WP_012960816.1)

33. D-glucuronate transport via proton symport, reversible
   D-Glucuronate [extracellular space] + H+ [extracellular space] ⇌ D-Glucuronate [cytosol] + H+ [cytosol]
   Genes: WP_012959152.1

34. L-glutamine transport via ABC system, EC 3.6.3.21
   ATP [cytosol] + H2O [cytosol] + L-Glutamine [extracellular space] → ADP [cytosol] + L-Glutamine [cytosol] + H+ [cytosol] + Phosphate [cytosol]
   Genes: WP_012957568.1 and WP_012957570.1 and WP_049779906.1

35. L-glutamate transport via ABC system, EC 3.6.3.21
   ATP [cytosol] + H2O [cytosol] + L-Glutamate [extracellular space] → ADP [cytosol] + L-Glutamate [cytosol] + H+ [cytosol] + Phosphate [cytosol]
   Genes: WP_012957568.1 and WP_049779906.1

36. L glutamate transport via proton symport  reversible
   L-Glutamate [extracellular space] + H+ [extracellular space] ⇌ L-Glutamate [cytosol] + H+ [cytosol]
   Genes: WP_012958373.1 or WP_012960373.1

37. Na+/glutamate symport
   L-Glutamate [extracellular space] + Sodium [extracellular space] → L-Glutamate [cytosol] + Sodium [cytosol]
   Genes: WP_012958373.1

38. Glycine betaine transport via ABC system
   ATP [cytosol] + H2O [cytosol] + Glycine betaine [extracellular space] → ADP [cytosol] + Glycine betaine [cytosol] + H+ [cytosol] + Phosphate [cytosol]
   Genes: WP_012958634.1 and WP_012958635.1

39. Glycine betaine transport via proton symport, reversible
   Glycine betaine [extracellular space] + H+ [extracellular space] ⇌ Glycine betaine [cytosol] + H+ [cytosol]
   Genes: WP_012959021.1 or WP_012959184.1 or WP_012959590.1

40. Sn-Glycerol 3-phosphate transport via ABC system, EC 3.6.3.20
   ATP [cytosol] + H2O [cytosol] + Glycerol 3-phosphate [extracellular space] → ADP [cytosol] + Glycerol 3-phosphate [cytosol] + H+ [cytosol] + Phosphate [cytosol]
   Genes: (WP_012960206.1 and WP_012960207.1 and WP_012960208.1) or (WP_012957685.1 and WP_012959811.1 and WP_012959812.1 and WP_012959813.1)

41. Glycerol transport via uniport (facilitated diffusion)
   Glycerol [extracellular space] → Glycerol [cytosol]
   Genes: WP_012957482.1

42. Hexadecanoate transport via proton symport
   H+ [periplasm] + Hexadecanoate (n-C16:0) [periplasm] → H+ [cytosol] + Hexadecanoate (n-C16:0) [cytosol]
   Genes: WP_041823087.1

43. Hexanesulfonate transport via ABC system
   ATP [cytosol] + H2O [cytosol] + Hexanesulfonate [extracellular space] → ADP [cytosol] + H+ [cytosol] + Phosphate [cytosol] + Hexanesulfonate [cytosol]

44. Mercury transport
   Hg2+ [extracellular space] ⇌ Hg2+ [cytosol]
   Genes: WP_012960964.1

45. L isoleucine reversible transport via proton symport
   H+ [extracellular space] + L-Isoleucine [extracellular space] ⇌ H+ [cytosol] + L-Isoleucine [cytosol]
   Genes: WP_012960056.1

46. Potassium transport via uniport (facilitated diffusion)
   Potassium [extracellular space] → Potassium [cytosol]
   Genes: WP_012960253.1

47. L leucine reversible transport via proton symport
   H+ [extracellular space] + L-Leucine [extracellular space] ⇌ H+ [cytosol] + L-Leucine [cytosol]
   Genes: WP_012960056.1

48. Malate HNa lactate antiporter
   L-Lactate [cytosol] + Sodium [cytosol] + 2 H+ [extracellular space] + L-Malate [extracellular space] → 2 H+ [cytosol] + L-Malate [cytosol] + L-Lactate [extracellular space] + Sodium [extracellular space]
   Genes: WP_012960335.1

49. L malate reversible transport via proton symport
   H+ [extracellular space] + L-Malate [extracellular space] ⇌ H+ [cytosol] + L-Malate [cytosol]
   Genes: WP_012960769.1

50. Namalate symporter
   L-Malate [extracellular space] + Sodium [extracellular space] → L-Malate [cytosol] + Sodium [cytosol]
   Genes: WP_012959025.1

51. Na+/malate symporter
   L-Malate [extracellular space] + Sodium [extracellular space] → L-Malate [periplasm] + Sodium [periplasm]

52. Maltose transport via ABC system, EC 3.6.3.19
   ATP [cytosol] + H2O [cytosol] + Maltose [extracellular space] → ADP [cytosol] + H+ [cytosol] + Maltose [cytosol] + Phosphate [cytosol]
   Genes: WP_012957685.1 and WP_012959811.1 and WP_012959812.1 and WP_012959813.1

53. MALTHPabc
   ATP [cytosol] + H2O [cytosol] + Maltoheptaose [extracellular space] → ADP [cytosol] + H+ [cytosol] + Maltoheptaose [cytosol] + Phosphate [cytosol]

54. Maltose transport via PEP:Pyr PTS
   Phosphoenolpyruvate [cytosol] + Maltose [extracellular space] → Maltose 6'-phosphate [cytosol] + Pyruvate [cytosol]

55. L-methionine transport via ABC system
   ATP [cytosol] + H2O [cytosol] + L-Methionine [extracellular space] → ADP [cytosol] + H+ [cytosol] + L-Methionine [cytosol] + Phosphate [cytosol]
   Genes: (WP_012957222.1 and WP_012957223.1 and WP_012960433.1) or (WP_012960350.1 and WP_012960351.1 and WP_012960352.1)

56. L methionine S oxide transport via ABC system
   ATP [cytosol] + H2O [cytosol] + L Methionine S oxide [extracellular space] → ADP [cytosol] + H+ [cytosol] + Phosphate [cytosol] + L Methionine S oxide [cytosol]
   Genes: WP_012960350.1 and WP_012960351.1 and WP_012960352.1

57. L methionine R oxide transport via ABC system
   ATP [cytosol] + H2O [cytosol] + L methionine R oxide [extracellular space] → ADP [cytosol] + H+ [cytosol] + Phosphate [cytosol] + L methionine R oxide [cytosol]
   Genes: WP_012960350.1 and WP_012960351.1 and WP_012960352.1

58. Magnesium transport in/out via permease (no H+)
   Magnesium [extracellular space] → Magnesium [cytosol]
   Genes: WP_087943507.1

59. Manganese transport via ABC system, EC 3.6.3.35
   ATP [cytosol] + H2O [cytosol] + Mn2+ [extracellular space] → ADP [cytosol] + H+ [cytosol] + Mn2+ [cytosol] + Phosphate [cytosol]
   Genes: WP_012960572.1 or (WP_012958176.1 and WP_012958177.1)

60. Mannitol transport via PEP:Pyr PTS
   Phosphoenolpyruvate [cytosol] + D-Mannitol [extracellular space] → D-Mannitol 1-phosphate [cytosol] + Pyruvate [cytosol]
   Genes: WP_012959960.1 and WP_012959961.1 and WP_012960365.1

61. Sodium proton antiporter (H:NA is 2)
   Sodium [cytosol] + 2 H+ [extracellular space] → 2 H+ [cytosol] + Sodium [extracellular space]
   Genes: WP_012960276.1

62. Ammonia ireversible transport (periplasm)
   H+ [periplasm] + Ammonium [periplasm] → H+ [cytosol] + Ammonium [cytosol]
   Genes: WP_012960789.1

63. Octadecenoate transport via proton symport
   H+ [periplasm] + Octadecenoate (n-C18:1) [periplasm] → H+ [cytosol] + Octadecenoate (n-C18:1) [cytosol]

64. Pdima translocase
   Phthiocerol dimycocerosate A (Mtb) [cytosol] → Phthiocerol dimycocerosate A (Mtb) [extracellular space]

65. Phosphate transport via ABC system, EC 3.6.3.27
   ATP [cytosol] + H2O [cytosol] + Phosphate [extracellular space] → ADP [cytosol] + H+ [cytosol] + 2 Phosphate [cytosol]
   Genes: WP_012958223.1 or (WP_012959869.1 and WP_012959870.1 and WP_012959871.1 and WP_041822952.1)

66. Phosphate transport in/out via three Na+ symporter
   3 Sodium [extracellular space] + Phosphate [extracellular space] → 3 Sodium [cytosol] + Phosphate [cytosol]
   Genes: WP_012958118.1 or WP_012959888.1

67. L-proline transport via ABC system
   ATP [cytosol] + H2O [cytosol] + L-Proline [extracellular space] → ADP [cytosol] + H+ [cytosol] + Phosphate [cytosol] + L-Proline [cytosol]
   Genes: WP_012958634.1 and WP_012958635.1

68. Raffinose transport in via proton symport
   H+ [extracellular space] + Raffinose [extracellular space] → H+ [cytosol] + Raffinose [cytosol]

69. Sulfate transport in via proton symport
   H+ [extracellular space] + Sulfate [extracellular space] → H+ [cytosol] + Sulfate [cytosol]
   Genes: WP_012958108.1 or WP_012958288.1 or WP_012959031.1

70. Sulfur diffusion
   Sulfur [extracellular space] ⇌ Sulfur [cytosol]
   Genes: none (spontaneous)

71. Sucrose transport via PEP:Pyr PTS
   Phosphoenolpyruvate [cytosol] + Sucrose [extracellular space] → Pyruvate [cytosol] + Sucrose 6-phosphate [cytosol]
   Genes: (WP_012958986.1 and WP_012959960.1 and WP_012959961.1) or (WP_012959960.1 and WP_012959961.1 and WP_012960799.1)

72. Sulfate transport via ABC system, EC 3.6.3.25
   ATP [cytosol] + H2O [cytosol] + Sulfate [extracellular space] → ADP [cytosol] + H+ [cytosol] + Phosphate [cytosol] + Sulfate [cytosol]
   Genes: WP_041822452.1

73. Tartrate/succinate antiporter
   Succinate [cytosol] + L-tartrate [extracellular space] ⇌ L-tartrate [cytosol] + Succinate [extracellular space]

74. Thymidine transport in via proton symport
   H+ [extracellular space] + Thymidine [extracellular space] → H+ [cytosol] + Thymidine [cytosol]
   Genes: WP_012958233.1

75. Trehalose transport via PEP:Pyr PTS, EC 2.7.1.69
   Phosphoenolpyruvate [cytosol] + Trehalose [extracellular space] → Pyruvate [cytosol] + Alpha,alpha'-Trehalose 6-phosphate [cytosol]
   Genes: WP_012957488.1 and WP_012959960.1 and WP_012959961.1

76. Uracil transport in via proton symport
   H+ [extracellular space] + Uracil [extracellular space] → H+ [cytosol] + Uracil [cytosol]
   Genes: WP_012957229.1 or WP_012959463.1

77. Urate permease
   H+ [extracellular space] + Urate [extracellular space] ⇌ H+ [cytosol] + Urate [cytosol]
   Genes: WP_012957199.1

78. L valine reversible transport via proton symport
   H+ [extracellular space] + L-Valine [extracellular space] ⇌ H+ [cytosol] + L-Valine [cytosol]
   Genes: WP_012960056.1

79. Zinc transport via ABC system, EC 3.6.3.5
   ATP [cytosol] + H2O [cytosol] + Zinc [extracellular space] → ADP [cytosol] + H+ [cytosol] + Phosphate [cytosol] + Zinc [cytosol]
   Genes: WP_012960572.1 or (WP_012958176.1 and WP_012958177.1)

80. Nitrite transport in via proton symport, reversible
   H+ [extracellular space] + Nitrite [extracellular space] ⇌ H+ [cytosol] + Nitrite [cytosol]
   Genes: WP_012960451.1

81. Nitrite transport out via proton antiport
   Nitrite [cytosol] + H+ [extracellular space] → H+ [cytosol] + Nitrite [extracellular space]
   Genes: WP_012960451.1

82. Nitrate transport in via nitrite antiport
   Nitrite [cytosol] + Nitrate [extracellular space] → Nitrate [cytosol] + Nitrite [extracellular space]
   Genes: WP_012960428.1

Genes: WP_012959077.1, WP_012959960.1, WP_012959961.1, WP_012959003.1, WP_012959004.1, WP_012959005.1, WP_012957806.1, WP_012958373.1, WP_012959447.1, WP_012958720.1, WP_041822606.1, WP_012958634.1, WP_012958635.1, WP_012957164.1, WP_012957165.1, WP_012957166.1, WP_012959012.1, WP_012960963.1, WP_012960978.1, WP_012958233.1, WP_012957378.1, WP_012957486.1, WP_012960904.1, WP_012957497.1, WP_012960769.1, WP_012959152.1, WP_012960816.1, WP_012957288.1, WP_012957977.1, WP_012958334.1, WP_012957509.1, WP_012957568.1, WP_012957570.1, WP_049779906.1, WP_012960373.1, WP_012959021.1, WP_012959184.1, WP_012959590.1, WP_012960206.1, WP_012960207.1, WP_012960208.1, WP_012957685.1, WP_012959811.1, WP_012959812.1, WP_012959813.1, WP_012957482.1, WP_041823087.1, WP_012960964.1, WP_012960056.1, WP_012960253.1, WP_012960335.1, WP_012959025.1, WP_012957222.1, WP_012957223.1, WP_012960433.1, WP_012960350.1, WP_012960351.1, WP_012960352.1, WP_087943507.1, WP_012960572.1, WP_012958176.1, WP_012958177.1, WP_012960365.1, WP_012960276.1, WP_012960789.1, WP_012960451.1, WP_012960428.1, WP_012958223.1, WP_012959869.1, WP_012959870.1, WP_012959871.1, WP_041822952.1, WP_012958118.1, WP_012959888.1, WP_012958108.1, WP_012958288.1, WP_012959031.1, WP_012958986.1, WP_012960799.1, WP_041822452.1, WP_012957488.1, WP_012957229.1, WP_012959463.1, WP_012957199.1

Subsystem: Transport